Cardiolipin Biosynthesis CL(a-13:0/a-15:0/a-15:0/a-21:0)[rac] (SMP0411880)

Organism: Mus musculus
Category: Metabolite Pathway / Metabolic

Summary
Cardiolipin (CL) is an important component of the inner mitochondrial membrane where it constitutes about 20% of the total lipid composition. It is essential for the optimal function of numerous enzymes that are involved in mitochondrial energy metabolism (Wikipedia). Cardiolipin biosynthesis occurs mainly in the mitochondria, but there also exists an alternative synthesis route for CDP-diacylglycerol that takes place in the endoplasmic reticulum. This second route may supplement this pathway. All membrane-localized enzymes are coloured dark green in the image. First, dihydroxyacetone phosphate (or glycerone phosphate) from glycolysis is used by the cytosolic enzyme glycerol-3-phosphate dehydrogenase [NAD(+)] to synthesize sn-glycerol 3-phosphate. Second, the mitochondrial outer membrane enzyme glycerol-3-phosphate acyltransferase esterifies an acyl-group to the sn-1 position of sn-glycerol 3-phosphate to form 1-acyl-sn-glycerol 3-phosphate (lysophosphatidic acid or LPA). Third, the enzyme 1-acyl-sn-glycerol-3-phosphate acyltransferase converts LPA into phosphatidic acid (PA or 1,2-diacyl-sn-glycerol 3-phosphate) by esterifying an acyl-group to the sn-2 position of the glycerol backbone. PA is then transferred to the inner mitochondrial membrane to continue cardiolipin synthesis. Fourth, magnesium-dependent phosphatidate cytidylyltransferase catalyzes the conversion of PA into CDP-diacylglycerol. Fifth, CDP-diacylglycerol--glycerol-3-phosphate 3-phosphatidyltransferase synthesizes phosphatidylglycerophosphate (PGP). Sixth, phosphatidylglycerophosphatase and protein-tyrosine phosphatase dephosphorylates PGP to form phosphatidylglycerol (PG). Last, cardiolipin synthase catalyzes the synthesis of cardiolipin by transferring a phosphatidyl group from a second CDP-diacylglycerol to PG. It requires a divalent metal cation cofactor.

References
PMID 3027100, PMID 3755721, PMID 3015943, PMID 1721057, PMID 16682971, PMID 16141072